Path2Models BMID000000142056: Pentose phosphate pathway
Organism: Desulfovibrio piezophilus (strain DSM 21447 / JCM 15486 / C1TLV30)
20 reactions and 24 genes.
The model assigns no subsystems; reactions are grouped by the KEGG pathway of their KEGG reaction, so a group may be only a fragment of its pathway. Arrows are two-way because the pipeline did not curate directions.

- D-fructofuranose 1,6-bisphosphate(4-) <-> D-glyceraldehyde 3-phosphate + glycerone phosphate in the intracellular. D-fructose-1,6-bisphosphate D-glyceraldehyde-3-phosphate-lyase (glycerone-phosphate-forming) (EC 4.1.2.13), encoded by BN4_10049 or BN4_11436 or BN4_12355.
- D-glyceraldehyde 3-phosphate + acetaldehyde <-> 2-deoxy-D-ribofuranose 5-phosphate(2-) in the intracellular. 2-deoxy-D-ribose-5-phosphate acetaldehyde-lyase (D-glyceraldehyde-3-phosphate-forming) (EC 4.1.2.4), encoded by BN4_10607.
- sedoheptulose 7-phosphate(2-) + D-glyceraldehyde 3-phosphate <-> D-xylulose 5-phosphate(2-) + D-ribose 5-phosphate in the intracellular. Sedoheptulose-7-phosphate:D-glyceraldehyde-3-phosphate glycolaldehyde transferase (EC 2.2.1.1), encoded by BN4_12509.
- H(+) + AMP + 5-phosphoribosyl diphosphate <-> ATP + D-ribose 5-phosphate in the intracellular. ATP:D-ribose-5-phosphate diphosphotransferase (EC 2.7.6.1), encoded by BN4_11077.
- D-ribulose 5-phosphate(2-) <-> D-ribose 5-phosphate in the intracellular. D-ribose-5-phosphate aldose-ketose-isomerase (EC 5.3.1.20, 5.3.1.6), encoded by BN4_12510.
- alpha-D-ribose 1-phosphate(2-) <-> D-ribose 5-phosphate in the intracellular. D-Ribose 1,5-phosphomutase (EC 5.4.2.2, 5.4.2.7), encoded by BN4_11013 or BN4_12456.
- D-xylulose 5-phosphate(2-) <-> D-ribulose 5-phosphate(2-) in the intracellular. D-Ribulose-5-phosphate 3-epimerase (EC 5.1.3.1), encoded by BN4_20512.
- CO(2) + D-ribulose 5-phosphate(2-) + NADPH <-> 6-phosphonatooxy-D-gluconate + NADP(+) in the intracellular. 6-phospho-D-gluconate:NADP+ 2-oxidoreductase (decarboxylating) (EC 1.1.1.-, 1.1.1.44), encoded by BN4_11754.
- H2O + 6-O-phosphono-D-glucono-1,5-lactone <-> H(+) + 6-phosphonatooxy-D-gluconate in the intracellular. 6-Phospho-D-glucono-1,5-lactone lactonohydrolase (EC 3.1.1.31), encoded by BN4_11756.
- H(+) + 6-O-phosphono-D-glucono-1,5-lactone + NADPH <-> NADP(+) + beta-D-glucose 6-phosphate(2-) in the intracellular. D-glucose-6-phosphate:NADP+ 1-oxidoreductase (EC 1.1.1.49), encoded by BN4_11755.
- alpha-D-glucose 6-phosphate(2-) <-> beta-D-glucose 6-phosphate(2-) in the intracellular. alpha-D-Glucose 6-phosphate ketol-isomerase (EC 5.1.3.15, 5.3.1.9), encoded by BN4_11922.
- H2O + NADP(+) + D-glyceraldehyde 3-phosphate <-> 2 H(+) + 3-phospho-D-glycerate + NADPH in the intracellular. D-glyceraldehyde 3-phosphate:NADP+ oxidoreductase (EC 1.2.1.9), encoded by BN4_10136 or BN4_11866 or BN4_12047 or BN4_20263.
- D-xylulose 5-phosphate(2-) + D-erythrose 4-phosphate(2-) <-> D-glyceraldehyde 3-phosphate + beta-D-fructofuranose 6-phosphate(2-) in the intracellular. D-Fructose 6-phosphate:D-glyceraldehyde-3-phosphate glycolaldehyde transferase (EC 2.2.1.1), encoded by BN4_12509.
- D-erythrose 4-phosphate(2-) + beta-D-fructofuranose 6-phosphate(2-) <-> sedoheptulose 7-phosphate(2-) + D-glyceraldehyde 3-phosphate in the intracellular. sedoheptulose-7-phosphate:D-glyceraldehyde-3-phosphate glyceronetransferase (EC 2.2.1.2), encoded by BN4_11709.
- H(+) + D-fructofuranose 1,6-bisphosphate(4-) + ADP <-> ATP + beta-D-fructofuranose 6-phosphate(2-) in the intracellular. ATP:D-fructose-6-phosphate 1-phosphotransferase (EC 2.7.1.11), encoded by BN4_11887 or BN4_12219 or BN4_10317 or BN4_12508.
- H2O + D-fructofuranose 1,6-bisphosphate(4-) <-> beta-D-fructofuranose 6-phosphate(2-) + phosphate in the intracellular. D-Fructose-1,6-bisphosphate 1-phosphohydrolase (EC 3.1.3.11), encoded by BN4_10317 or BN4_12508 or BN4_11887 or BN4_12219.
- beta-D-fructofuranose 6-phosphate(2-) <-> alpha-D-glucose 6-phosphate(2-) in the intracellular. alpha-D-Glucose 6-phosphate ketol-isomerase (EC 5.3.1.9), encoded by BN4_11922.
- H(+) + AMP + D-fructofuranose 1,6-bisphosphate(4-) <-> ADP + beta-D-fructofuranose 6-phosphate(2-) in the intracellular. ADP:D-fructose-6-phosphate 1-phosphotransferase (EC 2.7.1.146), encoded by BN4_10317 or BN4_11887 or BN4_12219 or BN4_12508.
- 5-phosphoribosyl diphosphate + ADP <-> ATP + alpha-D-ribose 1,5-bisphosphate in the intracellular. ATP:ribose-1,5-bisphosphate phosphotransferase (EC 2.7.4.23), encoded by BN4_10668.
- H(+) + reduced ferredoxin + D-glycerate <-> oxidized ferredoxin + H2O + D-glyceraldehyde in the intracellular. glyceraldehyde ferredoxin oxidoreductase (EC 1.2.7.5), encoded by BN4_10136 or BN4_11866 or BN4_12047 or BN4_20263.